Vitamin B6 metabolism in Ehrlichia chaffeensis str. Osceola
Subsystem of 1249654.3 (emmamglass/Bacterial_Pathogens_GENRE_Database), a genome-scale metabolic model of Ehrlichia chaffeensis str. Osceola. It holds 11 reactions and 5 genes.
The model file names no subsystems; reactions are grouped by the subsystem or pathway that their identifiers have in BiGG, VMH, KEGG or MetaCyc, so a group may be only a fragment of its pathway.
Identifiers like rhj:HZY79_12550 are KEGG genes, often of other species, which seem to stand in for this genome's matching genes.

1. NAD-dependent threonine 4-phosphate dehydrogenase, EC 1.1.1.262
   NAD + 4-(Phosphonooxy)-threonine <=> 2-Amino-3-oxo-4-phosphonooxybutyrate + NADH + H+  (cytosol)
   Genes: rhj:HZY79_12550

2. rxn05116
   H+ + 2-Amino-3-oxo-4-phosphonooxybutyrate => CO2 + 3-Amino-2-oxopropyl phosphate  (cytosol)
   Genes: rhj:HZY79_12550

3. pyridoxine 5'-phosphate synthase, EC 2.6.99.2
   3-Amino-2-oxopropyl phosphate + 1-deoxy-D-xylulose5-phosphate => 2 H2O + Phosphate + Pyridoxine phosphate + H+  (cytosol)
   Genes: top:TOPB45_1438 or ech:ECH_0805

4. 1.4.3.5 (Plastidal)
   O2 + Pyridoxine phosphate => Pyridoxal phosphate + H2O2  (cytosol)
   Genes: ech:ECH_0931

5. ATP:pyridoxal 5'-phosphotransferase, EC 2.7.1.35
   ATP + Pyridoxal <=> ADP + Pyridoxal phosphate + H+  (cytosol)

6. 1.4.3.5 (Plastidal)
   Pyridoxamine phosphate + H2O + O2 => NH3 + Pyridoxal phosphate + H2O2  (cytosol)
   Genes: ech:ECH_0931

7. Pyridoxine:oxygen oxidoreductase (deaminating), EC 1.1.3.12, 1.4.3.5
   Pyridoxol + O2 => Pyridoxal + H2O2  (cytosol)
   Genes: ech:ECH_0931

8. PYRIDOXINE-4-DEHYDROGENASE-RXN, EC 1.1.1.65
   NADP + Pyridoxol <=> NADPH + H+ + Pyridoxal  (cytosol)

9. Pyridoxamine:oxygen oxidoreductase (deaminating), EC 1.4.3.5
   PM + H2O + O2 => NH3 + H2O2 + Pyridoxal  (cytosol)
   Genes: ech:ECH_0931

10. O-Phospho-4-hydroxy-L-threonine phospho-lyase (adding water), EC 4.2.3.1
   H2O + 4-(Phosphonooxy)-threonine => 4-Hydroxy-L-threonine + Phosphate  (cytosol)
   Genes: cff:CFF8240_1082

11. Pyridoxal 5-Phosphate Synthase
   L-Glutamine + Glyceraldehyde3-phosphate + D-Ribulose5-phosphate => 3 H2O + Phosphate + Pyridoxal phosphate + L-Glutamate + H+  (cytosol)